KBase model GCF_000195315.1: Oxidative Phosphorylation
Organism: Coriobacterium glomerans PW2
3 reactions and 3 genes.
The model file names no subsystems; reactions are grouped by the subsystem or pathway that their identifiers have in BiGG, VMH, KEGG or MetaCyc, so a group may be only a fragment of its pathway.

reaction | equation | compartment | EC | gene rule | PMID
succinate dehyrdogenase | FADH2 + Ubiquinone-8 => FAD + H+ + Ubiquinol-8 | cytosol | - | CORGL_RS02760 | -
lactate oxidation | L-Lactate + Ubiquinone-8 => Pyruvate + Ubiquinol-8 | cytosol | 1.1.2.3 | CORGL_RS03680 and CORGL_RS07755 | -
L-Lactate dehydrogenase (menaquinone) | L-Lactate + Menaquinone 8 => Pyruvate + Menaquinol 8 | cytosol | 1.1.2.3 | CORGL_RS07755 and CORGL_RS03680 | -

Genes: CORGL_RS02760, CORGL_RS03680, CORGL_RS07755